One subsystem of Generated by homology with MetaCyc database (JunGeng/Microbiota-D3), a genome-scale metabolic model of Eshraghiella crossota DSM 2876: 4 reactions and 3 genes.

1. transketolase;D-fructose 6-phosphate:D-glyceraldehyde-3-phosphate glycolaldehydetransferase, EC 2.2.1.1
   D-erythrose 4-phosphate + D-xylulose 5-phosphate ⇌ beta-D-fructofuranose 6-phosphate + D-glyceraldehyde 3-phosphate  (system)
   Genes: tkt

2. transketolase;sedoheptulose-7-phosphate:D-glyceraldehyde-3-phosphate glycoaldehyde transferase, EC 2.2.1.1
   Sedoheptulose7-phosphate + D-glyceraldehyde 3-phosphate ⇌ ribose-5-phosphate + D-xylulose 5-phosphate  (system)
   Genes: tkt

3. ribose-5-phosphate isomerase;ribose-5-phosphate isomerase A;ribose 5-phosphate isomerase, EC 5.3.1.6
   ribose-5-phosphate ⇌ D-ribulose 5-phosphate  (system)
   Genes: rpiB

4. ribulose-phosphate 3-epimerase;ribulose phosphate 3-epimerase;pentose-5-phosphate 3-epimerase, EC 5.1.3.1
   D-ribulose 5-phosphate ⇌ D-xylulose 5-phosphate  (system)
   Genes: rpe

Subsystem: pentose phosphate pathway (non-oxidative branch)